One subsystem of 226185.9 (emmamglass/PATHGENN), a genome-scale metabolic model of Enterococcus faecalis V583: 5 reactions and 11 genes.
The model file names no subsystems; reactions are grouped by the subsystem or pathway that their identifiers have in BiGG, VMH, KEGG or MetaCyc, so a group may be only a fragment of its pathway.
The model names genes by KEGG entries, such as spm:spyM18_2055. These are probably homologs, not this organism's own genes.

1. Indole Acetamide Hydrolase, EC 3.5.1.4
   Indole-3-acetamide + H2O -> Indoleacetate + NH3  (cytosol)
   Genes: spm:spyM18_2055 or efa:EF2983 or efa:EF0737 or lagg:B0E33_10030 or vei:Veis_0353

2. Indole-3-acetaldehyde:NAD+ oxidoreductase, EC 1.2.1.3
   Indoleacetaldehyde + H2O + NAD <-> NADH + 2 H+ + Indoleacetate  (cytosol)
   Genes: efi:OG1RF_10198 or sld:T261_0279

3. Hydorogen-peroxide:hydrogen-peroxide oxidoreductase, EC 1.11.1.21, 1.11.1.6
   2 3-Hydroxyanthranilate + 4 O2 -> 2 O2- + Cinnavalininate + 2 H2O2 + 2 H+  (cytosol)
   Genes: efa:EF1597 or rsa:RSal33209_0845

4. 5-Hydroxyindoleacetaldehyde:NAD+ oxidoreductase, EC 1.2.1.3
   5-Hydroxyindoleacetaldehyde + H2O + NAD <-> 5-Hydroxyindoleacetate + NADH + 2 H+  (cytosol)
   Genes: efi:OG1RF_10198 or sld:T261_0279

5. 2-Aminomuconate Aminohydrolase, EC 3.5.99.5
   o-Aminomuconate + H2O -> 4-Oxalocrotonate + NH3  (cytosol)
   Genes: sur:STAUR_2724 or cber:B5D82_03520

Subsystem: Tryptophan metabolism